Pathway: Metabolic pathways - Duncaniella sp. C9 (part 2 of 3)
KEGG pathway duq01100
Organism: Duncaniella sp. C9 (Prokaryotes > Bacteria > Bacteroidota > Duncaniella)
Derived from the reference map by orthology, which does not show that the pathway is active here.
Only part of this genome's gene assignments is listed here.

[NAD biosynthesis, aspartate => quinolinate => NAD (module M00115, partly present)]
Step 3: Quinolinate <=> Nicotinate D-ribonucleotide. Nicotinate D-ribonucleotide + Diphosphate + CO2 <=> Quinolinate + 5-Phospho-alpha-D-ribose 1-diphosphate (R03348, EC 2.4.2.19). Catalysed by nicotinate-nucleotide pyrophosphorylase (carboxylating): nadC (E7745_10095).
Step 4: Nicotinate D-ribonucleotide <=> Deamino-NAD+. Reaction R03005.
Step 5: Deamino-NAD+ <=> NAD+. Reaction R00189 or R00257.

[Glycine cleavage system (module M00621, partly present)]
Step 1: Glycine + Lipoylprotein <=> [Protein]-S8-aminomethyldihydrolipoyllysine + CO2. Reaction R03425.
Step 2: [Protein]-S8-aminomethyldihydrolipoyllysine + Tetrahydrofolate <=> Dihydrolipoylprotein + 5,10-Methylenetetrahydrofolate + Ammonia (R04125, EC 2.1.2.10). Catalysed by glycine cleavage system T protein (aminomethyltransferase): gcvT (E7745_10625).
Step 3: Dihydrolipoylprotein <=> Lipoylprotein. Dihydrolipoylprotein + NAD+ <=> Lipoylprotein + NADH + H+ (R03815, EC 1.8.1.4). Catalysed by dihydrolipoyl dehydrogenase: lpdA.
Step 4: From the substrate of step 2: Glycine + Tetrahydrofolate <=> Ammonia + 5,10-Methylenetetrahydrofolate. Glycine + Tetrahydrofolate + NAD+ <=> 5,10-Methylenetetrahydrofolate + Ammonia + CO2 + NADH + H+ (R01221, EC 1.4.1.27). Catalysed by dihydrolipoyl dehydrogenase: lpdA; glycine cleavage system T protein (aminomethyltransferase): gcvT; glycine cleavage system H protein: gcvH (E7745_10620).

[Thiamine biosynthesis, archaea, AIR (+ NAD+) => TMP/TPP (module M00896, partly present)]
Step 1: Glycine + NAD+ <=> ADP-5-ethyl-4-methylthiazole-2-carboxylate. Reaction R12026.
Step 2: ADP-5-ethyl-4-methylthiazole-2-carboxylate <=> 2-(2-Carboxy-4-methylthiazol-5-yl)ethyl phosphate. Reaction R10711.
Step 3: New starting compound: Aminoimidazole ribotide <=> 4-Amino-2-methyl-5-(phosphooxymethyl)pyrimidine. Aminoimidazole ribotide + S-Adenosyl-L-methionine <=> 4-Amino-2-methyl-5-(phosphooxymethyl)pyrimidine + 5'-Deoxyadenosine + L-Methionine + Formate + CO (R03472, EC 4.1.99.17). Catalysed by phosphomethylpyrimidine synthase: thiC (E7745_12715).
Step 4: 4-Amino-2-methyl-5-(phosphooxymethyl)pyrimidine <=> 4-Amino-5-hydroxymethyl-2-methylpyrimidine diphosphate. ATP + 4-Amino-2-methyl-5-(phosphooxymethyl)pyrimidine <=> ADP + 4-Amino-5-hydroxymethyl-2-methylpyrimidine diphosphate (R04509, EC 2.7.4.7). Catalysed by hydroxymethylpyrimidine/phosphomethylpyrimidine kinase: thiD (E7745_12690).
Step 5: 4-Amino-5-hydroxymethyl-2-methylpyrimidine diphosphate + 2-(2-Carboxy-4-methylthiazol-5-yl)ethyl phosphate <=> Thiamin monophosphate. Reaction R10712.
Step 6: Thiamin monophosphate <=> Thiamin diphosphate. ATP + Thiamin monophosphate <=> ADP + Thiamin diphosphate (R00617, EC 2.7.4.16). Catalysed by thiamine-monophosphate kinase: thiL (E7745_05080).

[Serine biosynthesis, glycerate-3P => serine (module M00020, partly present)]
Step 1: 3-Phospho-D-glycerate <=> 3-Phosphonooxypyruvate. Reaction R01513.
Step 2: 3-Phosphonooxypyruvate <=> O-Phospho-L-serine. O-Phospho-L-serine + 2-Oxoglutarate <=> 3-Phosphonooxypyruvate + L-Glutamate (R04173, EC 2.6.1.52). Catalysed by phosphoserine aminotransferase: serC (E7745_04520).
Step 3: O-Phospho-L-serine <=> L-Serine. O-Phospho-L-serine + H2O <=> L-Serine + Orthophosphate (R00582, EC 3.1.3.3). Catalysed by phosphoserine phosphatase: serB (E7745_07380).

[Propanoyl-CoA metabolism, propanoyl-CoA => succinyl-CoA (module M00741, partly present)]
Step 1: Propanoyl-CoA <=> (S)-Methylmalonyl-CoA. Reaction R01859.
Step 2: (S)-Methylmalonyl-CoA <=> (R)-Methylmalonyl-CoA. (R)-Methylmalonyl-CoA <=> (S)-Methylmalonyl-CoA (R02765, EC 5.1.99.1). Catalysed by methylmalonyl-CoA/ethylmalonyl-CoA epimerase: mce (E7745_04830).
Step 3: (R)-Methylmalonyl-CoA <=> Succinyl-CoA (R00833, EC 5.4.99.2). Catalysed by methylmalonyl-CoA mutase: mutA (E7745_06465), scpA (E7745_06470).

[Galactose degradation, Leloir pathway, galactose => alpha-D-glucose-1P (module M00632, partly present)]
Step 1: D-Galactose <=> alpha-D-Galactose. Reaction R10619.
Step 2: alpha-D-Galactose <=> alpha-D-Galactose 1-phosphate. ATP + alpha-D-Galactose <=> ADP + alpha-D-Galactose 1-phosphate (R01092, EC 2.7.1.6). Catalysed by galactokinase: galK (E7745_06840).
Step 3: alpha-D-Galactose 1-phosphate + UDP-glucose <=> UDP-alpha-D-galactose + D-Glucose 1-phosphate. Reaction R00955.
Step 4: UDP-alpha-D-galactose <=> UDP-glucose. UDP-glucose <=> UDP-alpha-D-galactose (R00291, EC 5.1.3.2). Catalysed by UDP-glucose 4-epimerase: galE (E7745_10065).

[Arginine biosynthesis, ornithine => arginine (module M00844, partly present)]
Step 1: Carbamoyl phosphate + L-Ornithine <=> L-Citrulline. Reaction R01398.
Step 2: L-Citrulline + L-Aspartate <=> N-(L-Arginino)succinate. ATP + L-Citrulline + L-Aspartate <=> AMP + Diphosphate + N-(L-Arginino)succinate (R01954, EC 6.3.4.5). Catalysed by argininosuccinate synthase: argG (E7745_01765).
Step 3: N-(L-Arginino)succinate <=> L-Arginine + Fumarate. N-(L-Arginino)succinate <=> Fumarate + L-Arginine (R01086, EC 4.3.2.1). Catalysed by argininosuccinate lyase: argH (E7745_01795).

[Further reactions]
  Malonyl-CoA + Acyl-carrier protein <=> Malonyl-[acyl-carrier protein]. Malonyl-CoA + Acyl-carrier protein <=> CoA + Malonyl-[acyl-carrier protein] (R01626, EC 2.3.1.39). Catalysed by [acyl-carrier-protein] S-malonyltransferase: fabD (E7745_13220).
  Succinyl-CoA <=> 2-Oxoglutarate. 2 Reduced ferredoxin + Succinyl-CoA + CO2 + 2 H+ <=> 2 Oxidized ferredoxin + 2-Oxoglutarate + CoA (R01197, EC 1.2.7.11, 1.2.7.3). Catalysed by 2-oxoglutarate/2-oxoacid ferredoxin oxidoreductase subunit alpha: E7745_02215.
  (2S)-Ethylmalonyl-CoA <=> (2R)-Ethylmalonyl-CoA (R09979, EC 5.1.99.1). Catalysed by methylmalonyl-CoA/ethylmalonyl-CoA epimerase: mce.
  2-Oxoglutarate <=> L-Glutamate. L-Glutamate + NADP+ + H2O <=> 2-Oxoglutarate + Ammonia + NADPH + H+ (R00248, EC 1.4.1.13). Catalysed by glutamate synthase (NADPH) large chain: gltB (E7745_08170).
  D-Fructose 6-phosphate + D-Glyceraldehyde 3-phosphate <=> D-Erythrose 4-phosphate + D-Xylulose 5-phosphate (R01067, EC 2.2.1.1). Catalysed by transketolase: E7745_13440.
  Sedoheptulose 7-phosphate + D-Glyceraldehyde 3-phosphate <=> D-Ribose 5-phosphate + D-Xylulose 5-phosphate (R01641, EC 2.2.1.1). Catalysed by transketolase: E7745_13440.
  7,8-Dihydroneopterin <=> 6-(Hydroxymethyl)-7,8-dihydropterin. 7,8-Dihydroneopterin <=> Glycolaldehyde + 6-(Hydroxymethyl)-7,8-dihydropterin (R03504, EC 4.1.2.25). Catalysed by 7,8-dihydroneopterin aldolase/epimerase/oxygenase: folB (E7745_10840).
  6-(Hydroxymethyl)-7,8-dihydropterin <=> Dihydropteroate. 6-(Hydroxymethyl)-7,8-dihydropterin + 4-Aminobenzoate <=> Dihydropteroate + H2O (R03066, EC 2.5.1.15). Catalysed by dihydropteroate synthase: folP (E7745_10455).
  6-Hydroxymethyl-7,8-dihydropterin diphosphate <=> Dihydropteroate. 6-Hydroxymethyl-7,8-dihydropterin diphosphate + 4-Aminobenzoate <=> Diphosphate + Dihydropteroate (R03067, EC 2.5.1.15). Catalysed by dihydropteroate synthase: folP.
  5-Phosphoribosylamine <=> 5'-Phosphoribosylglycinamide. ATP + 5-Phosphoribosylamine + Glycine <=> ADP + Orthophosphate + 5'-Phosphoribosylglycinamide (R04144, EC 6.3.4.13). Catalysed by phosphoribosylamine---glycine ligase: purD (E7745_01090).
  5'-Phosphoribosylglycinamide <=> 5'-Phosphoribosyl-N-formylglycinamide. 10-Formyltetrahydrofolate + 5'-Phosphoribosylglycinamide <=> Tetrahydrofolate + 5'-Phosphoribosyl-N-formylglycinamide (R04325, EC 2.1.2.2). Catalysed by phosphoribosylglycinamide formyltransferase 1: purN (E7745_03510).
  5'-Phosphoribosylglycinamide <=> 5'-Phosphoribosyl-N-formylglycinamide. Formate + ATP + 5'-Phosphoribosylglycinamide <=> ADP + Orthophosphate + 5'-Phosphoribosyl-N-formylglycinamide (R06974, EC 6.3.1.21). Catalysed by phosphoribosylglycinamide formyltransferase 2: purT (E7745_10445).
  5-Carboxyamino-1-(5-phospho-D-ribosyl)imidazole <=> 1-(5-Phospho-D-ribosyl)-5-amino-4-imidazolecarboxylate (R07405, EC 5.4.99.18). Catalysed by 5-(carboxyamino)imidazole ribonucleotide mutase: purE (E7745_12800).
  1-(5'-Phosphoribosyl)-5-amino-4-(N-succinocarboxamide)-imidazole <=> 1-(5'-Phosphoribosyl)-5-amino-4-imidazolecarboxamide. 1-(5'-Phosphoribosyl)-5-amino-4-(N-succinocarboxamide)-imidazole <=> Fumarate + 1-(5'-Phosphoribosyl)-5-amino-4-imidazolecarboxamide (R04559, EC 4.3.2.2). Catalysed by adenylosuccinate lyase: purB (E7745_06600).
  1-(5'-Phosphoribosyl)-5-amino-4-imidazolecarboxamide <=> 1-(5'-Phosphoribosyl)-5-formamido-4-imidazolecarboxamide. 10-Formyltetrahydrofolate + 1-(5'-Phosphoribosyl)-5-amino-4-imidazolecarboxamide <=> Tetrahydrofolate + 1-(5'-Phosphoribosyl)-5-formamido-4-imidazolecarboxamide (R04560, EC 2.1.2.3). Catalysed by phosphoribosylaminoimidazolecarboxamide formyltransferase / IMP cyclohydrolase: purH (E7745_11200).
  1-(5'-Phosphoribosyl)-5-formamido-4-imidazolecarboxamide <=> IMP. IMP + H2O <=> 1-(5'-Phosphoribosyl)-5-formamido-4-imidazolecarboxamide (R01127, EC 3.5.4.10). Catalysed by phosphoribosylaminoimidazolecarboxamide formyltransferase / IMP cyclohydrolase: purH.
  D-Fructose 6-phosphate <=> D-Fructose 1,6-bisphosphate. ATP + D-Fructose 6-phosphate <=> ADP + D-Fructose 1,6-bisphosphate (R00756, EC 2.7.1.11). Catalysed by 6-phosphofructokinase 1: pfkA (E7745_00645).
  Phosphoenolpyruvate <=> Pyruvate. ATP + Pyruvate <=> ADP + Phosphoenolpyruvate (R00200, EC 2.7.1.40). Catalysed by pyruvate kinase: pyk (E7745_04760).
  Isochorismate <=> 2-Succinyl-5-enolpyruvyl-6-hydroxy-3-cyclohexene-1-carboxylate. Isochorismate + 2-Oxoglutarate <=> 2-Succinyl-5-enolpyruvyl-6-hydroxy-3-cyclohexene-1-carboxylate + CO2 (R08165, EC 2.2.1.9). Catalysed by 2-succinyl-5-enolpyruvyl-6-hydroxy-3-cyclohexene-1-carboxylate synthase: menD (E7745_01405), menD (E7745_10595).
  2-Succinylbenzoyl-CoA <=> 1,4-Dihydroxy-2-naphthoyl-CoA. 2-Succinylbenzoyl-CoA <=> 1,4-Dihydroxy-2-naphthoyl-CoA + H2O (R07263, EC 4.1.3.36). Catalysed by naphthoate synthase: menB (E7745_07375).
  UDP-N-acetyl-alpha-D-glucosamine <=> UDP-3-O-(3-hydroxytetradecanoyl)-N-acetylglucosamine. (3R)-3-Hydroxytetradecanoyl-[acyl-carrier protein] + UDP-N-acetyl-alpha-D-glucosamine <=> Acyl-carrier protein + UDP-3-O-(3-hydroxytetradecanoyl)-N-acetylglucosamine (R04567, EC 2.3.1.129). Catalysed by UDP-N-acetylglucosamine acyltransferase: lpxA (E7745_04560).
  UDP-3-O-(3-hydroxytetradecanoyl)-D-glucosamine <=> UDP-2,3-bis(3-hydroxytetradecanoyl)glucosamine. UDP-3-O-(3-hydroxytetradecanoyl)-D-glucosamine + (3R)-3-Hydroxytetradecanoyl-[acyl-carrier protein] <=> UDP-2,3-bis(3-hydroxytetradecanoyl)glucosamine + Acyl-carrier protein (R04550, EC 2.3.1.191). Catalysed by UDP-3-O-[3-hydroxymyristoyl] glucosamine N-acyltransferase: lpxD (E7745_04550).
  UDP-2,3-bis(3-hydroxytetradecanoyl)glucosamine + Lipid X <=> Lipid A disaccharide. UDP-2,3-bis(3-hydroxytetradecanoyl)glucosamine + Lipid X <=> UDP + Lipid A disaccharide (R04606, EC 2.4.1.182). Catalysed by lipid-A-disaccharide synthase: E7745_13680.
  Lipid A disaccharide <=> 2,3,2'3'-Tetrakis(3-hydroxytetradecanoyl)-D-glucosaminyl-1,6-beta-D-glucosamine 1,4'-bisphosphate. ATP + Lipid A disaccharide <=> ADP + 2,3,2'3'-Tetrakis(3-hydroxytetradecanoyl)-D-glucosaminyl-1,6-beta-D-glucosamine 1,4'-bisphosphate (R04657, EC 2.7.1.130). Catalysed by tetraacyldisaccharide 4'-kinase: lpxK (E7745_05090).
  2-Phosphoglycolate <=> Glycolate. 2-Phosphoglycolate + H2O <=> Glycolate + Orthophosphate (R01334, EC 3.1.3.18). Catalysed by phosphoglycolate phosphatase: E7745_07685.
  Malonyl-[acp] methyl ester <=> 3-Ketoglutaryl-[acp] methyl ester. Malonyl-[acp] methyl ester + Malonyl-[acyl-carrier protein] <=> 3-Ketoglutaryl-[acp] methyl ester + CO2 + Acyl-carrier protein (R10115, EC 2.3.1.179). Catalysed by 3-oxoacyl-[acyl-carrier-protein] synthase II: fabF.
  3-Ketoglutaryl-[acp] methyl ester <=> 3-Hydroxyglutaryl-[acp] methyl ester. 3-Ketoglutaryl-[acp] methyl ester + NADPH + H+ <=> 3-Hydroxyglutaryl-[acp] methyl ester + NADP+ (R10116, EC 1.1.1.100). Catalysed by 3-oxoacyl-[acyl-carrier protein] reductase: fabG.
  Glutaryl-[acp] methyl ester <=> 3-Ketopimeloyl-[acp] methyl ester. Glutaryl-[acp] methyl ester + Malonyl-[acyl-carrier protein] <=> 3-Ketopimeloyl-[acp] methyl ester + CO2 + Acyl-carrier protein (R10119, EC 2.3.1.179). Catalysed by 3-oxoacyl-[acyl-carrier-protein] synthase II: fabF.
  3-Ketopimeloyl-[acp] methyl ester <=> 3-Hydroxypimeloyl-[acp] methyl ester. 3-Ketopimeloyl-[acp] methyl ester + NADPH + H+ <=> 3-Hydroxypimeloyl-[acp] methyl ester + NADP+ (R10120, EC 1.1.1.100). Catalysed by 3-oxoacyl-[acyl-carrier protein] reductase: fabG.
  2,5-Diamino-6-(5-phospho-D-ribosylamino)pyrimidin-4(3H)-one <=> 5-Amino-6-(5'-phosphoribosylamino)uracil. 2,5-Diamino-6-(5-phospho-D-ribosylamino)pyrimidin-4(3H)-one + H2O <=> 5-Amino-6-(5'-phosphoribosylamino)uracil + Ammonia (R03459, EC 3.5.4.26). Catalysed by diaminohydroxyphosphoribosylaminopyrimidine deaminase / 5-amino-6-(5-phosphoribosylamino)uracil reductase: ribD (E7745_12790).
  5-Amino-6-(5'-phosphoribosylamino)uracil <=> 5-Amino-6-(5'-phospho-D-ribitylamino)uracil. 5-Amino-6-(5'-phospho-D-ribitylamino)uracil + NADP+ <=> 5-Amino-6-(5'-phosphoribosylamino)uracil + NADPH + H+ (R03458, EC 1.1.1.193). Catalysed by diaminohydroxyphosphoribosylaminopyrimidine deaminase / 5-amino-6-(5-phosphoribosylamino)uracil reductase: ribD.
  L-Tyrosine <=> Iminoglycine. L-Tyrosine + S-Adenosyl-L-methionine + Reduced acceptor <=> Iminoglycine + 4-Cresol + 5'-Deoxyadenosine + L-Methionine + Acceptor (R10246, EC 4.1.99.19). Catalysed by 2-iminoacetate synthase: thiH (E7745_12735).
  1,4-Dihydroxy-2-naphthoate + all-trans-Polyprenyl diphosphate <=> Demethylmenaquinol. all-trans-Polyprenyl diphosphate + 1,4-Dihydroxy-2-naphthoate <=> Demethylmenaquinol + Diphosphate + CO2 (R10757, EC 2.5.1.74). Catalysed by 1,4-dihydroxy-2-naphthoate polyprenyltransferase: menA (E7745_02070).
  Demethylmenaquinol <=> Menaquinol. Demethylmenaquinol + S-Adenosyl-L-methionine <=> Menaquinol + S-Adenosyl-L-homocysteine (R09736, EC 2.1.1.163). Catalysed by demethylmenaquinone methyltransferase / 2-methoxy-6-polyprenyl-1,4-benzoquinol methylase: ubiE (E7745_03015).
  2-Methoxy-6-all-trans-polyprenyl-1,4-benzoquinol <=> 5-Methoxy-2-methyl-3-(all-trans-polyprenyl)benzene-1,4-diol. S-Adenosyl-L-methionine + 2-Methoxy-6-all-trans-polyprenyl-1,4-benzoquinol <=> S-Adenosyl-L-homocysteine + 5-Methoxy-2-methyl-3-(all-trans-polyprenyl)benzene-1,4-diol (R09737, EC 2.1.1.201). Catalysed by demethylmenaquinone methyltransferase / 2-methoxy-6-polyprenyl-1,4-benzoquinol methylase: ubiE.
  meso-2,6-Diaminoheptanedioate <=> L-Lysine. meso-2,6-Diaminoheptanedioate <=> L-Lysine + CO2 (R00451, EC 4.1.1.20). Catalysed by diaminopimelate decarboxylase: lysA (E7745_11290).
  D-Mannose 6-phosphate <=> D-Mannose 1-phosphate (R01818, EC 5.4.2.8). Catalysed by phosphomannomutase: glmM (E7745_07665).
  D-Glyceraldehyde 3-phosphate + Pyruvate <=> 1-Deoxy-D-xylulose 5-phosphate. Pyruvate + D-Glyceraldehyde 3-phosphate <=> 1-Deoxy-D-xylulose 5-phosphate + CO2 (R05636, EC 2.2.1.7). Catalysed by 1-deoxy-D-xylulose-5-phosphate synthase: dxs (E7745_06610).
  2-C-Methyl-D-erythritol 2,4-cyclodiphosphate <=> 1-Hydroxy-2-methyl-2-butenyl 4-diphosphate. 2-C-Methyl-D-erythritol 2,4-cyclodiphosphate + 2 Reduced ferredoxin <=> 1-Hydroxy-2-methyl-2-butenyl 4-diphosphate + H2O + 2 Oxidized ferredoxin (R08689, EC 1.17.7.1). Catalysed by (E)-4-hydroxy-3-methylbut-2-enyl-diphosphate synthase: ispG (E7745_12795).
  2-C-Methyl-D-erythritol 2,4-cyclodiphosphate <=> 1-Hydroxy-2-methyl-2-butenyl 4-diphosphate. 1-Hydroxy-2-methyl-2-butenyl 4-diphosphate + H2O + Oxidized flavodoxin <=> 2-C-Methyl-D-erythritol 2,4-cyclodiphosphate + Reduced flavodoxin (R10859, EC 1.17.7.3). Catalysed by (E)-4-hydroxy-3-methylbut-2-enyl-diphosphate synthase: ispG.
  Oxaloacetate <=> L-Aspartate. L-Aspartate + 2-Oxoglutarate <=> Oxaloacetate + L-Glutamate (R00355, EC 2.6.1.1). Catalysed by aspartate aminotransferase: E7745_01590.
  N-Acetyl-L-glutamate <=> N-Acetyl-L-glutamate 5-phosphate. ATP + N-Acetyl-L-glutamate <=> ADP + N-Acetyl-L-glutamate 5-phosphate (R02649, EC 2.7.2.8). Catalysed by acetylglutamate kinase: argB (E7745_01785).
  3-Methyl-2-oxobutanoic acid <=> 2-Dehydropantoate. 5,10-Methylenetetrahydrofolate + 3-Methyl-2-oxobutanoic acid + H2O <=> Tetrahydrofolate + 2-Dehydropantoate (R01226, EC 2.1.2.11). Catalysed by 3-methyl-2-oxobutanoate hydroxymethyltransferase: panB (E7745_03445).
  Pantetheine 4'-phosphate <=> Dephospho-CoA. ATP + Pantetheine 4'-phosphate <=> Diphosphate + Dephospho-CoA (R03035, EC 2.7.7.3). Catalysed by pantetheine-phosphate adenylyltransferase: coaD (E7745_01655).
  2,3,4,5-Tetrahydrodipicolinate <=> LL-2,6-Diaminoheptanedioate. LL-2,6-Diaminoheptanedioate + 2-Oxoglutarate <=> 2,3,4,5-Tetrahydrodipicolinate + L-Glutamate + H2O (R07613, EC 2.6.1.83). Catalysed by LL-diaminopimelate aminotransferase: E7745_09775.
  5-O-(1-Carboxyvinyl)-3-phosphoshikimate <=> Chorismate. 5-O-(1-Carboxyvinyl)-3-phosphoshikimate <=> Chorismate + Orthophosphate (R01714, EC 4.2.3.5). Catalysed by chorismate synthase: aroC (E7745_06120).
  Acetyl phosphate <=> Acetyl-CoA. Acetyl-CoA + Orthophosphate <=> CoA + Acetyl phosphate (R00230, EC 2.3.1.8). Catalysed by phosphate acetyltransferase: pta (E7745_11730).
  10-Formyltetrahydrofolate <=> 5,10-Methenyltetrahydrofolate. 5,10-Methenyltetrahydrofolate + H2O <=> 10-Formyltetrahydrofolate + H+ (R01655, EC 3.5.4.9). Catalysed by methylenetetrahydrofolate dehydrogenase (NADP+) / methenyltetrahydrofolate cyclohydrolase: folD (E7745_11155).
  5,10-Methenyltetrahydrofolate <=> 5,10-Methylenetetrahydrofolate. 5,10-Methylenetetrahydrofolate + NADP+ <=> 5,10-Methenyltetrahydrofolate + NADPH (R01220, EC 1.5.1.5). Catalysed by methylenetetrahydrofolate dehydrogenase (NADP+) / methenyltetrahydrofolate cyclohydrolase: folD.
  5,10-Methylenetetrahydrofolate <=> 5-Methyltetrahydrofolate. 5-Methyltetrahydrofolate + NAD+ <=> 5,10-Methylenetetrahydrofolate + NADH + H+ (R07168, EC 1.5.1.54). Catalysed by methylenetetrahydrofolate reductase (NADH): metF (E7745_03060).
  2-Oxo-3-hydroxy-4-phosphobutanoate <=> O-Phospho-4-hydroxy-L-threonine. O-Phospho-4-hydroxy-L-threonine + 2-Oxoglutarate <=> 2-Oxo-3-hydroxy-4-phosphobutanoate + L-Glutamate (R05085, EC 2.6.1.52). Catalysed by phosphoserine aminotransferase: serC.
  IMP <=> Inosine. IMP + H2O <=> Inosine + Orthophosphate (R01126, EC 3.1.3.5). Catalysed by 5'/3'-nucleotidase: surE (E7745_07445).
  AMP <=> Adenosine. AMP + H2O <=> Adenosine + Orthophosphate (R00183, EC 3.1.3.5). Catalysed by 5'/3'-nucleotidase: surE.
  Thiamin monophosphate <=> Thiamine. Thiamin monophosphate + H2O <=> Thiamine + Orthophosphate (R02135, EC 3.1.3.100). Catalysed by ribosome biogenesis GTPase / thiamine phosphate phosphatase: rsgA (E7745_08340).
  Carbamoyl phosphate <=> N-Carbamoyl-L-aspartate. Carbamoyl phosphate + L-Aspartate <=> Orthophosphate + N-Carbamoyl-L-aspartate (R01397, EC 2.1.3.2). Catalysed by aspartate carbamoyltransferase catalytic subunit: pyrB (E7745_12960).
  Orotidine 5'-phosphate <=> UMP. Orotidine 5'-phosphate <=> UMP + CO2 (R00965, EC 4.1.1.23). Catalysed by orotidine-5'-phosphate decarboxylase: pyrF (E7745_06435).
  L-Histidine <=> Urocanate. L-Histidine <=> Urocanate + Ammonia (R01168, EC 4.3.1.3). Catalysed by histidine ammonia-lyase: hutH (E7745_05965).
  N-Formimino-L-glutamate <=> L-Glutamate. 5-Formiminotetrahydrofolate + L-Glutamate <=> Tetrahydrofolate + N-Formimino-L-glutamate (R02287, EC 2.1.2.5). Catalysed by glutamate formiminotransferase / formiminotetrahydrofolate cyclodeaminase: ftcD (E7745_05975).
  D-Glucuronate <=> D-Fructuronate (R01482, EC 5.3.1.12). Catalysed by glucuronate isomerase: uxaC (E7745_01210).
  L-Tyrosine <=> 3-(4-Hydroxyphenyl)pyruvate. L-Tyrosine + 2-Oxoglutarate <=> 3-(4-Hydroxyphenyl)pyruvate + L-Glutamate (R00734, EC 2.6.1.1, 2.6.1.9). Catalysed by aspartate aminotransferase: E7745_01590; histidinol-phosphate aminotransferase: hisC.
  O-Phospho-L-homoserine <=> L-Threonine. O-Phospho-L-homoserine + H2O <=> L-Threonine + Orthophosphate (R01466, EC 4.2.3.1). Catalysed by threonine synthase: thrC (E7745_06455), thrC (E7745_08935).
  Dephospho-CoA <=> CoA. ATP + Dephospho-CoA <=> ADP + CoA (R00130, EC 2.7.1.24). Catalysed by dephospho-CoA kinase: coaE (E7745_07605).
  D-Galacturonate <=> D-Tagaturonate (R01983, EC 5.3.1.12). Catalysed by glucuronate isomerase: uxaC.
  8-Amino-7-(carboxyamino)nonanoate <=> Dethiobiotin. 8-Amino-7-(carboxyamino)nonanoate + ATP <=> Dethiobiotin + ADP + Orthophosphate (R12934, EC 6.3.3.3). Catalysed by dethiobiotin synthetase: bioD.
  GDP-mannose <=> GDP-4-dehydro-6-deoxy-D-mannose. GDP-mannose <=> GDP-4-dehydro-6-deoxy-D-mannose + H2O (R00888, EC 4.2.1.47). Catalysed by GDPmannose 4,6-dehydratase: gmd (E7745_12685).
  S-Adenosyl-L-methionine <=> S-Adenosyl-L-homocysteine. S-Adenosyl-L-methionine + DNA cytosine <=> S-Adenosyl-L-homocysteine + 5-Methylcytosine in DNA (R04858, EC 2.1.1.37). Catalysed by DNA (cytosine-5)-methyltransferase 1: E7745_07945, dcm (E7745_11855).
  N6-(1,2-Dicarboxyethyl)-AMP <=> AMP. N6-(1,2-Dicarboxyethyl)-AMP <=> Fumarate + AMP (R01083, EC 4.3.2.2). Catalysed by adenylosuccinate lyase: purB.
  L-Arginine <=> Agmatine. L-Arginine <=> Agmatine + CO2 (R00566, EC 4.1.1.19). Catalysed by arginine decarboxylase: speA (E7745_01065).
  L-Glutamate <=> L-Glutamyl 5-phosphate. ATP + L-Glutamate <=> ADP + L-Glutamyl 5-phosphate (R00239, EC 2.7.2.11). Catalysed by glutamate 5-kinase: proB (E7745_07655).
  (S)-Malate <=> Pyruvate + CO2. (S)-Malate + NADP+ <=> Pyruvate + CO2 + NADPH + H+ (R00216, EC 1.1.1.40). Catalysed by malate dehydrogenase (oxaloacetate-decarboxylating)(NADP+): E7745_01555.
  GMP <=> Guanosine. GMP + H2O <=> Guanosine + Orthophosphate (R01227, EC 3.1.3.5). Catalysed by 5'/3'-nucleotidase: surE.
  4-Amino-5-hydroxymethyl-2-methylpyrimidine <=> 4-Amino-2-methyl-5-(phosphooxymethyl)pyrimidine. ATP + 4-Amino-5-hydroxymethyl-2-methylpyrimidine <=> ADP + 4-Amino-2-methyl-5-(phosphooxymethyl)pyrimidine (R03471, EC 2.7.1.49). Catalysed by hydroxymethylpyrimidine/phosphomethylpyrimidine kinase: thiD.
  Phenylpyruvate <=> L-Phenylalanine. L-Phenylalanine + 2-Oxoglutarate <=> Phenylpyruvate + L-Glutamate (R00694, EC 2.6.1.1, 2.6.1.9). Catalysed by aspartate aminotransferase: E7745_01590; histidinol-phosphate aminotransferase: hisC.
  CDP-diacylglycerol <=> Phosphatidylserine. CDP-diacylglycerol + L-Serine <=> CMP + Phosphatidylserine (R01800, EC 2.7.8.8). Catalysed by CDP-diacylglycerol---serine O-phosphatidyltransferase: pssA (E7745_02780).
  2,4-Diacetamido-2,4,6-trideoxy-D-mannopyranose <=> N,N'-Diacetyllegionaminate. 2,4-Diacetamido-2,4,6-trideoxy-D-mannopyranose + Phosphoenolpyruvate + H2O <=> N,N'-Diacetyllegionaminate + Orthophosphate (R10304, EC 2.5.1.101). Catalysed by N,N'-diacetyllegionaminate synthase: neuB (E7745_12815).
  O-Acetyl-L-serine + Hydrogen sulfide <=> L-Cysteine. O-Acetyl-L-serine + Hydrogen sulfide <=> L-Cysteine + Acetate (R00897, EC 2.5.1.47). Catalysed by cysteine synthase: cysK (E7745_06625).
  Starch <=> D-Glucose 1-phosphate. Starch + Orthophosphate <=> Amylose + D-Glucose 1-phosphate (R02111, EC 2.4.1.1). Catalysed by glycogen phosphorylase: glgP (E7745_05835); pullulanase: pulA (E7745_12760).
  Ubiquinone + NADH + H+ => Ubiquinol + NAD+. Ubiquinone + NADH + H+ + 4 H+ <=> Ubiquinol + NAD+ + 4 H+ (R11945, EC 7.1.1.2). Catalysed by NADH-quinone oxidoreductase subunit H: nuoH (E7745_02455); NADH-quinone oxidoreductase subunit K: nuoK (E7745_02400); NADH-quinone oxidoreductase subunit L: nuoL (E7745_02395).
  2-Oxoadipate <=> Glutaryl-CoA. 2-Oxoadipate + CoA + NAD+ <=> Glutaryl-CoA + CO2 + NADH + H+ (R01933, EC 1.2.1.-). Catalysed by dihydrolipoyl dehydrogenase: lpdA.
